One subsystem of EMBL GEMs Mycobacterium komanii GPK 1020, a genome-scale metabolic model of Mycobacterium komanii GPK 1020: 3 reactions and 2 genes.
The model file names no subsystems; reactions are grouped by the subsystem or pathway that their identifiers have in BiGG, VMH, KEGG or MetaCyc, so a group may be only a fragment of its pathway.

reaction | equation | compartment | EC | gene rule | PMID
Ferredoxin NADH linked hydrogenase | 3 H+ + Nicotinamide adenine dinucleotide - reduced + Ferredoxin (reduced form 4:2) -> 2 H2 + Nicotinamide adenine dinucleotide + Ferredoxin (oxidized form 4:2) | cytosol | - | - | -
NADH dehydrogenase | 3 H+ [cytosol] + Nicotinamide adenine dinucleotide - reduced [cytosol] + Ubiquinone [cytosol] -> Nicotinamide adenine dinucleotide [cytosol] + 2 H+ [extracellular space] + Ubiquinol [cytosol] | several | - | WP_090277123.1 | -
Succinate dehydrogenase cytochrome b | Flavin adenine dinucleotide reduced + Ubiquinone -> Flavin adenine dinucleotide oxidized + Ubiquinol | cytosol | - | WP_090279535.1 | -

Subsystem: Energy Metabolism